Citrate cycle (TCA cycle) in Weissella cibaria
Subsystem of 137591.34 (emmamglass/ProbioticsAndWomensHealth), a genome-scale metabolic model of Weissella cibaria. It holds 3 reactions and 7 genes.
The model file names no subsystems; reactions are grouped by the subsystem or pathway that their identifiers have in BiGG, VMH, KEGG or MetaCyc, so a group may be only a fragment of its pathway.
Gene identifiers with a prefix, such as dso:A4U42_12100, appear to be sequence matches in KEGG and can belong to other species.

1. Complex_II (rxn30643_c), EC 1.3.5.1
   Succinate + Q <=> QH2 + Fumarate  (cytosol)
   Genes: dso:A4U42_12100 or wcb:AO080_03905 or caba:SBC2_75270 or lpg:BB562_15910 or lpd:AYR62_15150

2. Fumarate Hydratase (rxn33856_c), EC 4.2.1.2
   L-Malate <=> H2O + Fumarate  (cytosol)
   Genes: wcb:AO080_03900

3. Pyruvic Carboxylase (rxn28116_c), EC 6.4.1.1
   ATP + Pyruvate + H2CO3 => ADP + Phosphate + Oxaloacetate + H+  (cytosol)
   Genes: wcb:AO080_03920